Path2Models BMID000000141420: Polycyclic aromatic hydrocarbon degradation
Organism: Pseudonocardia dioxanivorans (strain ATCC 55486 / DSM 44775 / JCM 13855 / CB1190)
9 reactions and 22 genes.
The model assigns no subsystems; reactions are grouped by the KEGG pathway of their KEGG reaction, so a group may be only a fragment of its pathway. Arrows are two-way because the pipeline did not curate directions.

1. Protocatechuate:oxygen 3,4-oxidoreductase (decyclizing), EC 1.13.11.3
   2 H(+) + 3-carboxy-cis,cis-muconate(3-) <=> 3,4-dihydroxybenzoate + dioxygen  (intracellular)
   Genes: Psed_1565 or Psed_1566 or MetaCyc_GHMF_1590_MONOMER or MetaCyc_GHMF_1591_MONOMER

2. Protocatechuate:oxygen 4,5-oxidoreductase (decyclizing), EC 1.13.11.8
   H(+) + 4-Carboxy-2-hydroxymuconate semialdehyde <=> 3,4-dihydroxybenzoate + dioxygen  (intracellular)
   Genes: Psed_2465 or Psed_2466 or Psed_6533 or MetaCyc_GHMF_2501_MONOMER

3. salicylate,NADH:oxygen oxidoreductase (1-hydroxylating, decarboxylating), EC 1.14.13.1
   2 H(+) + NADH(2-) + salicylate + dioxygen <=> CO(2) + catechol + H2O + NAD(+)  (intracellular)
   Genes: Psed_4437 or MetaCyc_GHMF_4479_MONOMER

4. 1-hydroxy-2-naphthoate,NADH:oxygen oxidoreductase (2-hydroxylating, decarboxylating), EC 1.14.13.1, 1.14.13.135
   2 H(+) + NADH(2-) + 1-hydroxy-2-naphthoate + dioxygen <=> CO(2) + H2O + NAD(+) + naphthalene-1,2-diol  (intracellular)
   Genes: Psed_4437

5. Phthalate,NADH:oxygen oxidoreductase (4,5-hydroxylating), EC 1.14.12.7
   H(+) + NADH(2-) + phthalate(2-) + dioxygen <=> cis-4,5-dihydroxycyclohexa-2,6-diene-1,2-dicarboxylate(2-) + NAD(+)  (intracellular)
   Genes: MetaCyc_GHMF_1438_MONOMER or MetaCyc_GHMF_2554_MONOMER or MetaCyc_GHMF_3733_MONOMER or MetaCyc_GHMF_3961_MONOMER or MetaCyc_GHMF_3963_MONOMER

6. R07687, EC 1.14.-.-
   2 H(+) + dioxygen + acene + 2 e(-) <=> Anthracene-9,10-dihydrodiol  (intracellular)
   Genes: Psed_1700 or Psed_2030 or Psed_2535 or Psed_2618 or Psed_2740 or Psed_3788

7. R05657, EC 2.1.1.-
   1-phenanthrol + CH3-R <=> L-argininium(1+) + 1-methoxyphenanthrene  (intracellular)
   Genes: Psed_3065

8. R09180, EC 2.1.1.-
   CH3-R + 1-Hydroxy-6-methoxypyrene <=> 1,6-Dimethoxypyrene + L-argininium(1+)  (intracellular)
   Genes: Psed_3065

9. R09177, EC 2.1.1.-
   H(+) + S-adenosyl-L-homocysteine + 1-Methoxypyrene <=> S-adenosyl-L-methionine + 1-Hydroxypyrene  (intracellular)
   Genes: Psed_3065